One subsystem of Aliivibrio_sp_A24_bc68_testmultiplegenomes (TheMEMOLab/SalmonMicrobialGenomeAtlas_SMGA), a genome-scale metabolic model of an organism or community that the file does not name: 20 reactions and 19 genes.

1. Deoxyribokinase, EC 2.7.1.15
   ATP + 2-deoxy-D-ribose => 2-deoxy-D-ribose 5-phosphate(2-) + ADP + H+  (cytosol)
   Genes: Aliivibrio_sp._A24_bc68__testmultiplegenomes.RAST.CDS.1285

2. 2-Deoxy-D-ribose-5-phosphate acetaldehyde-lyase
   2-deoxy-D-ribose 5-phosphate(2-) <=> Acetaldehyde + Glyceraldehyde 3-phosphate  (cytosol)
   Genes: Aliivibrio_sp._A24_bc68__testmultiplegenomes.RAST.CDS.2349

3. 2-dehydro-3-deoxy-D-gluconate-6-phosphate
   2-Dehydro-3-deoxy-D-gluconate 6-phosphate <=> Glyceraldehyde 3-phosphate + Pyruvate  (cytosol)
   Genes: Aliivibrio_sp._A24_bc68__testmultiplegenomes.RAST.CDS.2771 or Aliivibrio_sp._A24_bc68__testmultiplegenomes.RAST.CDS.4095 or Aliivibrio_sp._A24_bc68__testmultiplegenomes.RAST.CDS.1522

4. Transaldolase, EC 2.2.1.2
   Glyceraldehyde 3-phosphate + Sedoheptulose 7-phosphate <=> D-Erythrose 4-phosphate + D-Fructose 6-phosphate  (cytosol)
   Genes: Aliivibrio_sp._A24_bc68__testmultiplegenomes.RAST.CDS.3370

5. Sedoheptulose 1,7-bisphosphate D-glyceraldehyde-3-phosphate-lyase, EC 4.1.2, 4.1.2.13
   Sedoheptulose 1,7-bisphosphate <=> Dihydroxyacetone phosphate + D-Erythrose 4-phosphate  (cytosol)
   Genes: Aliivibrio_sp._A24_bc68__testmultiplegenomes.RAST.CDS.2426

6. Transketolase, EC 2.2.1.1
   D-Erythrose 4-phosphate + D-xylulose 5-phosphate(2-) <=> D-Fructose 6-phosphate + Glyceraldehyde 3-phosphate  (cytosol)
   Genes: Aliivibrio_sp._A24_bc68__testmultiplegenomes.RAST.CDS.2429 or Aliivibrio_sp._A24_bc68__testmultiplegenomes.RAST.CDS.3371

7. Transketolase, EC 2.2.1.1
   alpha-D-Ribose 5-phosphate + D-xylulose 5-phosphate(2-) <=> Glyceraldehyde 3-phosphate + Sedoheptulose 7-phosphate  (cytosol)
   Genes: Aliivibrio_sp._A24_bc68__testmultiplegenomes.RAST.CDS.3371 or Aliivibrio_sp._A24_bc68__testmultiplegenomes.RAST.CDS.2429

8. ATPSedoheptulose 7-phosphate 1-phosphotransferase, EC 2.7.1, 2.7.1.11
   ATP + Sedoheptulose 7-phosphate => ADP + H+ + Sedoheptulose 1,7-bisphosphate  (cytosol)
   Genes: Aliivibrio_sp._A24_bc68__testmultiplegenomes.RAST.CDS.277

9. 2-Deoxy-D-Ribose 1-Phosphate 1, 5-Phosphomutase Ec:5.4.2.7
   2-Deoxy-D-ribose 1-phosphate <=> 2-deoxy-D-ribose 5-phosphate(2-)  (cytosol)
   Genes: Aliivibrio_sp._A24_bc68__testmultiplegenomes.RAST.CDS.2347

10. Glucose 6-Phosphate Dehydrogenase, EC 1.1.1.363, 1.1.1.49
   D-Glucose 6-phosphate + NADP+ <=> 6-phospho-D-glucono-1,5-lactone + H+ + NADPH  (cytosol)
   Genes: Aliivibrio_sp._A24_bc68__testmultiplegenomes.RAST.CDS.3098

11. 6-Phosphogluconolactonase, EC 3.1.1.31
   6-phospho-D-glucono-1,5-lactone + H2O => 6-Phospho-D-gluconate + H+  (cytosol)
   Genes: Aliivibrio_sp._A24_bc68__testmultiplegenomes.RAST.CDS.3099

12. 6-phosphogluconate dehydratase, EC 4.2.1.12
   6-Phospho-D-gluconate => 2-Dehydro-3-deoxy-D-gluconate 6-phosphate + H2O  (cytosol)
   Genes: Aliivibrio_sp._A24_bc68__testmultiplegenomes.RAST.CDS.1525

13. Phosphogluconate Dehydrogenase, EC 1.1.1.351, 1.1.1.44
   6-Phospho-D-gluconate + NADP+ => CO2 + NADPH + D-ribulose 5-phosphate(2-)  (cytosol)
   Genes: Aliivibrio_sp._A24_bc68__testmultiplegenomes.RAST.CDS.3100 or Aliivibrio_sp._A24_bc68__testmultiplegenomes.RAST.CDS.3100

14. Ribulose 5-Phosphate 3-Epimerase, EC 5.1.3.1
   D-ribulose 5-phosphate(2-) <=> D-xylulose 5-phosphate(2-)  (cytosol)
   Genes: Aliivibrio_sp._A24_bc68__testmultiplegenomes.RAST.CDS.330

15. Ribose-5-Phosphate Isomerase, EC 5.3.1.6
   alpha-D-Ribose 5-phosphate <=> D-ribulose 5-phosphate(2-)  (cytosol)
   Genes: Aliivibrio_sp._A24_bc68__testmultiplegenomes.RAST.CDS.511

16. phosphogluconate dehydrogenase, NAD-dependent
   6-Phospho-D-gluconate + NAD+ => CO2 + NADH + D-ribulose 5-phosphate(2-)  (cytosol)
   Genes: Aliivibrio_sp._A24_bc68__testmultiplegenomes.RAST.CDS.3100

17. gluconokinase, EC 2.7.1.12
   ATP + D-gluconate => 6-Phospho-D-gluconate + ADP + H+  (cytosol)
   Genes: Aliivibrio_sp._A24_bc68__testmultiplegenomes.RAST.CDS.1524

18. Phosphopentomutase, EC 5.4.2, 5.4.2.2, 5.4.2.7
   alpha-D-Ribose 1-phosphate <=> alpha-D-Ribose 5-phosphate  (cytosol)
   Genes: Aliivibrio_sp._A24_bc68__testmultiplegenomes.RAST.CDS.2347

19. Phosphoribosylpyrophosphate Synthetase, EC 2.7.6.1
   ATP + alpha-D-Ribose 5-phosphate <=> AMP + H+ + 5-Phospho-alpha-D-ribose 1-diphosphate  (cytosol)
   Genes: Aliivibrio_sp._A24_bc68__testmultiplegenomes.RAST.CDS.2077

20. Ribokinase, EC 2.7.1.15
   ATP + D-ribose => ADP + H+ + alpha-D-Ribose 5-phosphate  (cytosol)
   Genes: Aliivibrio_sp._A24_bc68__testmultiplegenomes.RAST.CDS.1285

Subsystem: Pentose phosphate pathway